Organism: Escherichia coli (strain 55989 / EAEC)
Category: Metabolite Pathway / Metabolic
Propagated by homology from SMP0641371

Description
Phospholipids are membrane components in E. coli. The major phospholipids of E. coli are phosphatidylethanolamine, phosphatidylglycerol, and cardiolipin. All phospholipids contain sn-glycerol-3-phosphate esterified with fatty acids at the sn-1 and sn-2 positions. The reaction starts from a glycerone phosphate (dihydroxyacetone phosphate) produced in glycolysis. The glycerone phosphate is transformed into an sn-glycerol 3-phosphate (glycerol 3 phosphate) by NADPH-driven glycerol-3-phosphate dehydrogenase. sn-Glycerol 3-phosphate is transformed to a 1-acyl-sn-glycerol 3-phosphate (lysophosphatidic acid). This can be achieved by an sn-glycerol-3-phosphate acyltransferase that interacts either with a long-chain acyl-CoA or with an acyl-[acp]. The 1-acyl-sn-glycerol 3-phosphate is transformed into a 1,2-diacyl-sn-glycerol 3-phosphate (phosphatidic acid) through a 1-acylglycerol-3-phosphate O-acyltransferase. This compound is then converted into a CPD-diacylglycerol through a CTP phosphatidate cytididyltransferase. CPD-diacylglycerol can be transformed either into an L-1-phosphatidylserine or an L-1-phosphatidylglycerol-phosphate through a phosphatidylserine synthase or a phosphatidylglycerophosphate synthase, respectively. The L-1-phosphatidylserine transforms into L-1-phosphatidylethanolamine through a phosphatidylserine decarboxylase. On the other hand, L-1-phosphatidylglycerol-phosphate gets transformed into an L-1-phosphatidyl-glycerol through a phosphatidylglycerophosphatase. These 2 products combine to produce a cardiolipin and an ethanolamine. The L-1 phosphatidyl-glycerol can also interact with cardiolipin synthase resulting in a glycerol and a cardiolipin.

References
PMID 19165319

Pathway: Cardiolipin Biosynthesis CL(12:0(3-OH)/14:0/12:0(3-OH)/14:0) (SMP0670088)